One subsystem of filtered-Reactions.tbl (DriesClose/Validation-PaRMMoSaHN), a genome-scale metabolic model of an organism or community that the file does not name: 6 reactions and 2 genes.

- NAD + Lithocholate ⇌ H+ + NADH + 3-Oxo-5beta-cholanate in the cytosol. 3alpha-Hydroxy-5beta-cholanate:NAD+ oxidoreductase (EC 1.1.1.52), encoded by EABAIN_05235.
- NAD + Cholate ⇌ H+ + NADH + (5beta,7alpha,12alpha)-7,12-dihydroxy-3-oxocholan-24-oate in the cytosol. 3,7,12-trioxo-5beta-cholanate dehydrogenase (EC 1.1.1.52), encoded by EABAIN_05235.
- H+ + NADH + 12-alpha-hydroxy-3 oxochol-4-enoate → NAD + (5beta,12alpha)-12-hydroxy-3-oxocholan-24-oate in the cytosol. rxn43871_c0 (EC 1.3.1.114), encoded by EABAIN_01490.
- NAD + Deoxycholate ⇌ H+ + NADH + (5beta,12alpha)-12-hydroxy-3-oxocholan-24-oate in the cytosol. 3alpha-hydroxycholanate dehydrogenase (NAD+) utilizing DCA, encoded by EABAIN_05235.
- NAD [cytosol] + Cholate [extracellular space] ⇌ H+ [cytosol] + NADH [cytosol] + (5beta,7alpha,12alpha)-7,12-dihydroxy-3-oxocholan-24-oate [extracellular space]. 3-alpha hydroxysteroid dehydrogenase, NAD+ dependent (EC 1.1.1.52), encoded by EABAIN_05235.
- H+ + NADH + 3-oxochol-4-en-24-oate-c0 → NAD + 3-Oxo-5beta-cholanate in the cytosol. 3-dehydro-bile acid Δ4,6-reductase (EC 1.3.1.114), encoded by EABAIN_01490.

Subsystem: BAI-PWY